Valine, leucine and isoleucine biosynthesis in an organism or community that the file does not name
Subsystem of A. balhimycina genome-scale model (Fxe/biomodels), a genome-scale metabolic model of an organism or community that the file does not name. It holds 22 reactions and 15 genes.

- ACLAC + NADPH -> DHMVA + NADP in the cytoplasm. ketol-acid reductoisomerase (EC 1.1.1.86), encoded by Contig1774.orf7.
- DHMVA -> OIVAL in the cytoplasm. dihydroxy-acid dehydratase (EC 4.2.1.9), encoded by Contig1774.orf3.
- DHMVA -> OIVAL in the cytoplasm. dihydroxy-acid dehydratase (EC 4.2.1.9), encoded by Contig1810.orf4.
- DHMVA -> OIVAL in the cytoplasm. dihydroxy-acid dehydratase (EC 4.2.1.9), encoded by Contig1905.orf2.
- DHMVA -> OIVAL in the cytoplasm. dihydroxy-acid dehydratase (EC 4.2.1.9), encoded by Contig2059.orf10.
- DHMVA -> OIVAL in the cytoplasm. dihydroxy-acid dehydratase (EC 4.2.1.9), encoded by Contig1925.orf1.
- OBUT + PYR -> ABUT + CO2 in the cytoplasm. acetolactate synthase (EC 2.2.1.6), encoded by Contig1478.orf2.
- ABUT + NADPH -> DIHYDROXYMETHYLPENTANOATE + NADP in the cytoplasm. ketol-acid reductoisomerase (EC 1.1.1.86), encoded by Contig1774.orf7.
- DIHYDROXYMETHYLPENTANOATE -> OXOMETHYLPENTANOATE in the cytoplasm. dihydroxy-acid dehydratase (EC 4.2.1.9), encoded by Contig1774.orf3.
- DIHYDROXYMETHYLPENTANOATE -> OXOMETHYLPENTANOATE in the cytoplasm. dihydroxy-acid dehydratase (EC 4.2.1.9), encoded by Contig1810.orf4.
- DIHYDROXYMETHYLPENTANOATE -> OXOMETHYLPENTANOATE in the cytoplasm. dihydroxy-acid dehydratase (EC 4.2.1.9), encoded by Contig1905.orf2.
- DIHYDROXYMETHYLPENTANOATE -> OXOMETHYLPENTANOATE in the cytoplasm. dihydroxy-acid dehydratase (EC 4.2.1.9), encoded by Contig2059.orf10.
- DIHYDROXYMETHYLPENTANOATE -> OXOMETHYLPENTANOATE in the cytoplasm. dihydroxy-acid dehydratase (EC 4.2.1.9), encoded by Contig1925.orf1.
- OBUT + PYR -> ABUT + CO2 in the cytoplasm. acetolactate synthase (EC 2.2.1.6), encoded by Contig1500.orf2.
- OBUT + PYR -> ABUT + CO2 in the cytoplasm. acetolactate synthase (EC 2.2.1.6), encoded by Contig1774.orf5.
- OBUT + PYR -> ABUT + CO2 in the cytoplasm. acetolactate synthase (EC 2.2.1.6), encoded by Contig1850.orf5.
- OBUT + PYR -> ABUT + CO2 in the cytoplasm. acetolactate synthase (EC 2.2.1.6), encoded by Contig1877.orf3.
- OBUT + PYR -> ABUT + CO2 in the cytoplasm. acetolactate synthase (EC 2.2.1.6), encoded by Contig1938.orf7.
- IPPMAL <-> CBHCAP in the cytoplasm. 3-isopropylmalate dehydratase (EC 4.2.1.33), encoded by Contig1519.orf4.
- CBHCAP + NAD -> NADH + OICAP in the cytoplasm. 3-isopropylmalate dehydrogenase (EC 1.1.1.85), encoded by Contig1219.orf2.
- OICAP -> CO2 + MOP in the cytoplasm. spontaneous, spontaneous (no gene).
- CBHCAP + NAD -> NADH + OICAP in the cytoplasm. 3-isopropylmalate dehydrogenase (EC 1.1.1.85), encoded by Contig567.orf1.

Genes: Contig1219.orf2, Contig567.orf1, Contig1774.orf7, Contig1478.orf2, Contig1500.orf2, Contig1774.orf5, Contig1850.orf5, Contig1877.orf3, Contig1938.orf7, Contig1519.orf4, Contig1774.orf3, Contig1810.orf4, Contig1905.orf2, Contig2059.orf10, Contig1925.orf1